AGORA2 Enterococcus faecalis Com7: Biotin metabolism
Organism: Enterococcus faecalis Com7
3 reactions and 4 genes.

1. 8-amino-7-oxononanoate synthase (AOXSr), EC 2.3.1.47
   L-alanine + H+ + Pimeloyl-CoA <=> 8-Amino-7-oxononanoate + CO2 + CoA  (cytosol)

2. adenosylmethionine-8-amino-7-oxononanoate transaminase (AMAOTr), EC 2.6.1.62
   8-Amino-7-oxononanoate + S-Adenosyl-L-methionine <=> S-Adenosyl-4-methylthio-2-oxobutanoate + 7,8-Diaminononanoate  (cytosol)
   Genes: 1169306.3.2695.peg

3. biotin-carboxyl-carrier-protein:carbon-dioxide ligase (ADP-forming) (BTNCLi)
   Holocarboxylase (biotin covalent bound to Lys residue of apoC) + ATP + Bicarbonate => ADP + Carboxybiotin-carboxyl-carrier protein + H+ + phosphate  (cytosol)
   Genes: WOI_RS16030 and WOI_RS16020 and unknown gene and WOI_RS17670

Genes: 1169306.3.2695.peg, WOI_RS16030, WOI_RS16020, WOI_RS17670